Biosynthesis of cofactors - Thiopseudomonas alkaliphila (part 1 of 2)
KEGG pathway pbb01240
Organism: Thiopseudomonas alkaliphila (Prokaryotes > Bacteria > other Gammaproteobacteria > Thiopseudomonas)
Genes are placed on KEGG's reference pathway by orthology. The organism may not use every step.
Class: Pathway map

[Heme biosynthesis, plants and bacteria, glutamate => heme (module M00121, complete in this genome)]
Step 1: L-Glutamate => L-Glutamyl-tRNA(Glu). tRNA(Glu) + L-Glutamate + ATP <=> L-Glutamyl-tRNA(Glu) + Diphosphate + AMP (R05578, EC 6.1.1.17). Catalysed by glutamyl-tRNA synthetase: AKN87_02890.
Step 2: L-Glutamyl-tRNA(Glu) => (S)-4-Amino-5-oxopentanoate. L-Glutamyl-tRNA(Glu) + NADPH + H+ <=> (S)-4-Amino-5-oxopentanoate + tRNA(Glu) + NADP+ (R04109, EC 1.2.1.70). Catalysed by glutamyl-tRNA reductase: AKN87_04160.
Step 3: (S)-4-Amino-5-oxopentanoate => 5-Aminolevulinate. 5-Aminolevulinate <=> (S)-4-Amino-5-oxopentanoate (R02272, EC 5.4.3.8). Catalysed by glutamate-1-semialdehyde 2,1-aminomutase: AKN87_00205.
Step 4: 5-Aminolevulinate => Porphobilinogen. 2 5-Aminolevulinate <=> Porphobilinogen + 2 H2O (R00036, EC 4.2.1.24). Catalysed by porphobilinogen synthase: AKN87_10265.
Step 5: Porphobilinogen => Hydroxymethylbilane. 4 Porphobilinogen + H2O <=> Hydroxymethylbilane + 4 Ammonia (R00084, EC 2.5.1.61). Catalysed by hydroxymethylbilane synthase: AKN87_10755.
Step 6: Hydroxymethylbilane => Uroporphyrinogen III. Hydroxymethylbilane <=> Uroporphyrinogen III + H2O (R03165, EC 4.2.1.75). Catalysed by uroporphyrinogen-III synthase: AKN87_10750.
Step 7: Uroporphyrinogen III => Coproporphyrinogen III. Uroporphyrinogen III <=> Coproporphyrinogen III + 4 CO2 (R03197, EC 4.1.1.37). Catalysed by uroporphyrinogen decarboxylase: hemE (AKN87_09110).
Step 8: Coproporphyrinogen III => Protoporphyrinogen IX. Coproporphyrinogen III + Oxygen <=> Protoporphyrinogen IX + 2 CO2 + 2 H2O (R03220, EC 1.3.3.3). Catalysed by coproporphyrinogen III oxidase: AKN87_08355. Alternatively: Coproporphyrinogen III + 2 S-Adenosyl-L-methionine <=> Protoporphyrinogen IX + 2 CO2 + 2 L-Methionine + 2 5'-Deoxyadenosine (R06895, EC 1.3.98.3). Catalysed by oxygen-independent coproporphyrinogen III oxidase: AKN87_00035, AKN87_04825.
Step 9: Protoporphyrinogen IX => Protoporphyrin. Protoporphyrinogen IX + 3 Acceptor <=> Protoporphyrin + 3 Reduced acceptor (R12605, EC 1.3.99.-). Catalysed by protoporphyrinogen IX oxidase: AKN87_09845.
Step 10: Protoporphyrin => Heme. Protoporphyrin + Fe2+ <=> Heme + 2 H+ (R00310, EC 4.98.1.1). Catalysed by protoporphyrin/coproporphyrin ferrochelatase: AKN87_06105.

[Cobalamin biosynthesis, cobyrinate a,c-diamide => cobalamin (module M00122, complete in this genome)]
Step 1: Cob(II)yrinate a,c diamide => Adenosyl cobyrinate a,c diamide. 2 ATP + 2 Cob(II)yrinate a,c diamide + [Reduced NADPH---hemoprotein reductase] <=> 2 Triphosphate + 2 Adenosyl cobyrinate a,c diamide + [Oxidized NADPH---hemoprotein reductase] (R12184, EC 2.5.1.17). Catalysed by cob(I)alamin adenosyltransferase: AKN87_00400; cob(I)alamin adenosyltransferase: AKN87_04560.
Step 2: Adenosyl cobyrinate a,c diamide => Adenosyl cobyrinate hexaamide. Adenosyl cobyrinate a,c diamide + 4 L-Glutamine + 4 ATP + 4 H2O <=> Adenosyl cobyrinate hexaamide + 4 L-Glutamate + 4 Orthophosphate + 4 ADP (R05225, EC 6.3.5.10). Catalysed by adenosylcobyric acid synthase: AKN87_04565.
Step 3: Adenosyl cobyrinate hexaamide => Adenosyl cobinamide. ATP + Adenosyl cobyrinate hexaamide + (R)-1-Aminopropan-2-ol <=> ADP + Orthophosphate + Adenosyl cobinamide (R07302, EC 6.3.1.10). Catalysed by cobalamin biosynthesis protein CobC: AKN87_04540; adenosylcobinamide-phosphate synthase: AKN87_04535.
Step 4: Adenosyl cobinamide => Adenosyl cobinamide phosphate. Adenosyl cobinamide + ATP <=> Adenosyl cobinamide phosphate + ADP (R05221, EC 2.7.1.156). Catalysed by adenosylcobinamide kinase / adenosylcobinamide-phosphate guanylyltransferase: AKN87_05010. Alternatively: Adenosyl cobinamide + GTP <=> Adenosyl cobinamide phosphate + GDP (R06558, EC 2.7.1.156). Catalysed by adenosylcobinamide kinase / adenosylcobinamide-phosphate guanylyltransferase: AKN87_05010.
Alternative to steps 3-4: Adenosyl cobyrinate hexaamide => Adenosyl cobinamide phosphate. Adenosyl cobyrinate hexaamide + D-1-Aminopropan-2-ol O-phosphate + ATP <=> Adenosyl cobinamide phosphate + ADP + Orthophosphate (R06529, EC 6.3.1.10). Catalysed by cobalamin biosynthesis protein CobC: AKN87_04540; adenosylcobinamide-phosphate synthase: AKN87_04535.
Step 5: Adenosyl cobinamide phosphate => Adenosine-GDP-cobinamide. Adenosyl cobinamide phosphate + GTP <=> Adenosine-GDP-cobinamide + Diphosphate (R05222, EC 2.7.7.62). Catalysed by adenosylcobinamide kinase / adenosylcobinamide-phosphate guanylyltransferase: AKN87_05010.
Step 6: New starting compound: Dimethylbenzimidazole => N1-(5-Phospho-alpha-D-ribosyl)-5,6-dimethylbenzimidazole. Nicotinate D-ribonucleotide + Dimethylbenzimidazole <=> Nicotinate + N1-(5-Phospho-alpha-D-ribosyl)-5,6-dimethylbenzimidazole + H+ (R04148, EC 2.4.2.21). Catalysed by nicotinate-nucleotide--dimethylbenzimidazole phosphoribosyltransferase: AKN87_05005.
Step 7: N1-(5-Phospho-alpha-D-ribosyl)-5,6-dimethylbenzimidazole => alpha-Ribazole. N1-(5-Phospho-alpha-D-ribosyl)-5,6-dimethylbenzimidazole + H2O <=> alpha-Ribazole + Orthophosphate (R04594, EC 3.1.3.73). Catalysed by alpha-ribazole phosphatase: AKN87_05000.
Step 8: Adenosine-GDP-cobinamide + alpha-Ribazole => Cobamide coenzyme. Cobamide coenzyme + GMP <=> Adenosine-GDP-cobinamide + alpha-Ribazole (R05223, EC 2.7.8.26). Catalysed by adenosylcobinamide-GDP ribazoletransferase: AKN87_04995.

[Pimeloyl-ACP biosynthesis, BioC-BioH pathway, malonyl-ACP => pimeloyl-ACP (module M00572, complete in this genome)]
Step 1: Malonyl-[acyl-carrier protein] => Malonyl-[acp] methyl ester. S-Adenosyl-L-methionine + Malonyl-[acyl-carrier protein] <=> S-Adenosyl-L-homocysteine + Malonyl-[acp] methyl ester (R09543, EC 2.1.1.197). Catalysed by malonyl-CoA O-methyltransferase: AKN87_08185.
Step 2: Malonyl-[acp] methyl ester => 3-Ketoglutaryl-[acp] methyl ester. Malonyl-[acp] methyl ester + Malonyl-[acyl-carrier protein] <=> 3-Ketoglutaryl-[acp] methyl ester + CO2 + Acyl-carrier protein (R10115, EC 2.3.1.179, 2.3.1.41). Catalysed by 3-oxoacyl-[acyl-carrier-protein] synthase I: AKN87_03245; 3-oxoacyl-[acyl-carrier-protein] synthase II: AKN87_00705.
Step 3: 3-Ketoglutaryl-[acp] methyl ester => 3-Hydroxyglutaryl-[acp] methyl ester. 3-Ketoglutaryl-[acp] methyl ester + NADPH + H+ <=> 3-Hydroxyglutaryl-[acp] methyl ester + NADP+ (R10116, EC 1.1.1.100). Catalysed by 3-oxoacyl-[acyl-carrier protein] reductase: fabG (AKN87_00695), fabG (AKN87_06255), AKN87_10680.
Step 4: 3-Hydroxyglutaryl-[acp] methyl ester => Enoylglutaryl-[acp] methyl ester. 3-Hydroxyglutaryl-[acp] methyl ester <=> Enoylglutaryl-[acp] methyl ester + H2O (R10117, EC 4.2.1.59). Catalysed by 3-hydroxyacyl-[acyl-carrier-protein] dehydratase: AKN87_04010.
Step 5: Enoylglutaryl-[acp] methyl ester => Glutaryl-[acp] methyl ester. Enoylglutaryl-[acp] methyl ester + NADPH + H+ <=> Glutaryl-[acp] methyl ester + NADP+ (R10118, EC 1.3.1.10). Catalysed by enoyl-[acyl-carrier protein] reductase I: AKN87_05175.
Step 6: Glutaryl-[acp] methyl ester => 3-Ketopimeloyl-[acp] methyl ester. Glutaryl-[acp] methyl ester + Malonyl-[acyl-carrier protein] <=> 3-Ketopimeloyl-[acp] methyl ester + CO2 + Acyl-carrier protein (R10119, EC 2.3.1.179, 2.3.1.41). Catalysed by 3-oxoacyl-[acyl-carrier-protein] synthase I: AKN87_03245; 3-oxoacyl-[acyl-carrier-protein] synthase II: AKN87_00705.
Step 7: 3-Ketopimeloyl-[acp] methyl ester => 3-Hydroxypimeloyl-[acp] methyl ester. 3-Ketopimeloyl-[acp] methyl ester + NADPH + H+ <=> 3-Hydroxypimeloyl-[acp] methyl ester + NADP+ (R10120, EC 1.1.1.100). Catalysed by 3-oxoacyl-[acyl-carrier protein] reductase: fabG, AKN87_10680.
Step 8: 3-Hydroxypimeloyl-[acp] methyl ester => Enoylpimeloyl-[acp] methyl ester. 3-Hydroxypimeloyl-[acp] methyl ester <=> Enoylpimeloyl-[acp] methyl ester + H2O (R10121, EC 4.2.1.59). Catalysed by 3-hydroxyacyl-[acyl-carrier-protein] dehydratase: AKN87_04010.
Step 9: Enoylpimeloyl-[acp] methyl ester => Pimeloyl-[acyl-carrier protein] methyl ester. Enoylpimeloyl-[acp] methyl ester + NADPH + H+ <=> Pimeloyl-[acyl-carrier protein] methyl ester + NADP+ (R10122, EC 1.3.1.10). Catalysed by enoyl-[acyl-carrier protein] reductase I: AKN87_05175.
Step 10: Pimeloyl-[acyl-carrier protein] methyl ester => Pimeloyl-[acyl-carrier protein]. Pimeloyl-[acyl-carrier protein] methyl ester + H2O <=> Pimeloyl-[acyl-carrier protein] + Methanol (R09725, EC 3.1.1.85). Catalysed by pimeloyl-[acyl-carrier protein] methyl ester esterase: AKN87_08180.

[Riboflavin biosynthesis, plants and bacteria, GTP => riboflavin/FMN/FAD (module M00125, complete in this genome)]
Step 1: GTP => 2,5-Diamino-6-(5-phospho-D-ribosylamino)pyrimidin-4(3H)-one. GTP + 4 H2O <=> Formate + 2,5-Diamino-6-(5-phospho-D-ribosylamino)pyrimidin-4(3H)-one + 2 Orthophosphate (R00425, EC 3.5.4.25). Catalysed by GTP cyclohydrolase II: AKN87_05910; 3,4-dihydroxy 2-butanone 4-phosphate synthase / GTP cyclohydrolase II: AKN87_10455.
Step 2: 2,5-Diamino-6-(5-phospho-D-ribosylamino)pyrimidin-4(3H)-one => 5-Amino-6-(5'-phosphoribosylamino)uracil. 2,5-Diamino-6-(5-phospho-D-ribosylamino)pyrimidin-4(3H)-one + H2O <=> 5-Amino-6-(5'-phosphoribosylamino)uracil + Ammonia (R03459, EC 3.5.4.26). Catalysed by diaminohydroxyphosphoribosylaminopyrimidine deaminase / 5-amino-6-(5-phosphoribosylamino)uracil reductase: AKN87_05015.
Step 3: 5-Amino-6-(5'-phosphoribosylamino)uracil => 5-Amino-6-(5'-phospho-D-ribitylamino)uracil. 5-Amino-6-(5'-phospho-D-ribitylamino)uracil + NADP+ <=> 5-Amino-6-(5'-phosphoribosylamino)uracil + NADPH + H+ (R03458, EC 1.1.1.193). Catalysed by diaminohydroxyphosphoribosylaminopyrimidine deaminase / 5-amino-6-(5-phosphoribosylamino)uracil reductase: AKN87_05015.
Step 4: 5-Amino-6-(5'-phospho-D-ribitylamino)uracil => 5-Amino-6-(1-D-ribitylamino)uracil. 5-Amino-6-(5'-phospho-D-ribitylamino)uracil + H2O <=> 5-Amino-6-(1-D-ribitylamino)uracil + Orthophosphate (R07280, EC 3.1.3.104). Catalysed by FMN hydrolase / 5-amino-6-(5-phospho-D-ribitylamino)uracil phosphatase: AKN87_05790.
Step 5: New starting compound: D-Ribulose 5-phosphate => L-3,4-Dihydroxybutan-2-one 4-phosphate. D-Ribulose 5-phosphate <=> L-3,4-Dihydroxybutan-2-one 4-phosphate + Formate (R07281, EC 4.1.99.12). Catalysed by 3,4-dihydroxy 2-butanone 4-phosphate synthase / GTP cyclohydrolase II: AKN87_10455.
Step 6: 5-Amino-6-(1-D-ribitylamino)uracil + L-3,4-Dihydroxybutan-2-one 4-phosphate => 6,7-Dimethyl-8-(D-ribityl)lumazine. 5-Amino-6-(1-D-ribitylamino)uracil + L-3,4-Dihydroxybutan-2-one 4-phosphate <=> 6,7-Dimethyl-8-(D-ribityl)lumazine + 2 H2O + Orthophosphate (R04457, EC 2.5.1.78). Catalysed by 6,7-dimethyl-8-ribityllumazine synthase: ribH (AKN87_10460).
Step 7: 6,7-Dimethyl-8-(D-ribityl)lumazine => Riboflavin. 2 6,7-Dimethyl-8-(D-ribityl)lumazine <=> Riboflavin + 5-Amino-6-(1-D-ribitylamino)uracil (R00066, EC 2.5.1.9). Catalysed by riboflavin synthase: AKN87_10450.
Step 8: Riboflavin => FMN. ATP + Riboflavin <=> ADP + FMN (R00549, EC 2.7.1.26). Catalysed by riboflavin kinase / FMN adenylyltransferase: AKN87_10820.
Step 9: FMN => FAD. ATP + FMN <=> Diphosphate + FAD (R00161, EC 2.7.7.2). Catalysed by riboflavin kinase / FMN adenylyltransferase: AKN87_10820.

[Ubiquinone biosynthesis, prokaryotes, chorismate (+ polyprenyl-PP) => ubiquinol (module M00117, complete in this genome)]
Step 1: Chorismate <=> 4-Hydroxybenzoate. 4-Hydroxybenzoate + Pyruvate <=> Chorismate (R01302, EC 4.1.3.40). Catalysed by chorismate lyase: AKN87_09620.
Step 2: 4-Hydroxybenzoate + all-trans-Polyprenyl diphosphate => 4-Hydroxy-3-polyprenylbenzoate. all-trans-Polyprenyl diphosphate + 4-Hydroxybenzoate <=> 4-Hydroxy-3-polyprenylbenzoate + Diphosphate (R05000, EC 2.5.1.39). Catalysed by 4-hydroxybenzoate polyprenyltransferase: ubiA (AKN87_09615).
Step 3: 4-Hydroxy-3-polyprenylbenzoate => 2-Polyprenylphenol. 2-Polyprenylphenol + CO2 <=> 4-Hydroxy-3-polyprenylbenzoate (R04985, EC 4.1.1.98). Catalysed by 4-hydroxy-3-polyprenylbenzoate decarboxylase: AKN87_09015; flavin prenyltransferase: AKN87_06530.
Step 4: 2-Polyprenylphenol => 2-Polyprenyl-6-hydroxyphenol. 2-Polyprenylphenol + NADPH + H+ + Oxygen <=> 2-Polyprenyl-6-hydroxyphenol + NADP+ + H2O (R08768, EC 1.14.13.240). Catalysed by 2-polyprenylphenol 6-hydroxylase: AKN87_06730.
Step 5: 2-Polyprenyl-6-hydroxyphenol => 2-Polyprenyl-6-methoxyphenol. 2-Polyprenyl-6-hydroxyphenol + S-Adenosyl-L-methionine <=> 2-Polyprenyl-6-methoxyphenol + S-Adenosyl-L-homocysteine (R08769, EC 2.1.1.222). Catalysed by 2-polyprenyl-6-hydroxyphenyl methylase / 3-demethylubiquinone-9 3-methyltransferase: AKN87_02255.
Step 6: 2-Polyprenyl-6-methoxyphenol => 2-Methoxy-6-all-trans-polyprenyl-1,4-benzoquinol. 2-Polyprenyl-6-methoxyphenol + Oxygen <=> 2-Methoxy-6-all-trans-polyprenyl-1,4-benzoquinol + H2O (R12658, EC 1.14.13.-). Catalysed by 2-octaprenyl-6-methoxyphenol hydroxylase: AKN87_06720.
Step 7: 2-Methoxy-6-all-trans-polyprenyl-1,4-benzoquinol => 5-Methoxy-2-methyl-3-(all-trans-polyprenyl)benzene-1,4-diol. S-Adenosyl-L-methionine + 2-Methoxy-6-all-trans-polyprenyl-1,4-benzoquinol <=> S-Adenosyl-L-homocysteine + 5-Methoxy-2-methyl-3-(all-trans-polyprenyl)benzene-1,4-diol (R09737, EC 2.1.1.201). Catalysed by demethylmenaquinone methyltransferase / 2-methoxy-6-polyprenyl-1,4-benzoquinol methylase: ubiE (AKN87_06015).
Step 8: 5-Methoxy-2-methyl-3-(all-trans-polyprenyl)benzene-1,4-diol => 3-Demethylubiquinol. 5-Methoxy-2-methyl-3-(all-trans-polyprenyl)benzene-1,4-diol + Reduced acceptor + Oxygen <=> 3-Demethylubiquinol + Acceptor + H2O (R12067, EC 1.14.99.60). Catalysed by 3-demethoxyubiquinol 3-hydroxylase: AKN87_09835.
Step 9: 3-Demethylubiquinol => Ubiquinol. S-Adenosyl-L-methionine + 3-Demethylubiquinol <=> S-Adenosyl-L-homocysteine + Ubiquinol (R12657, EC 2.1.1.64). Catalysed by 2-polyprenyl-6-hydroxyphenyl methylase / 3-demethylubiquinone-9 3-methyltransferase: AKN87_02255.

[Siroheme biosynthesis, glutamyl-tRNA => siroheme (module M00846, complete in this genome)]
Step 1: L-Glutamyl-tRNA(Glu) => (S)-4-Amino-5-oxopentanoate. Reaction R04109 (AKN87_04160), as in step 2 of module M00121.
Step 2: (S)-4-Amino-5-oxopentanoate => 5-Aminolevulinate. Reaction R02272 (AKN87_00205), as in step 3 of module M00121.
Step 3: 5-Aminolevulinate => Porphobilinogen. Reaction R00036 (AKN87_10265), as in step 4 of module M00121.
Step 4: Porphobilinogen => Hydroxymethylbilane. Reaction R00084 (AKN87_10755), as in step 5 of module M00121.
Step 5: Hydroxymethylbilane => Uroporphyrinogen III. Reaction R03165 (AKN87_10750), as in step 6 of module M00121.
Step 6: Uroporphyrinogen III => Precorrin 2. 2 S-Adenosyl-L-methionine + Uroporphyrinogen III <=> 2 S-Adenosyl-L-homocysteine + Precorrin 2 (R03194, EC 2.1.1.107). Catalysed by uroporphyrin-III C-methyltransferase / precorrin-2 dehydrogenase / sirohydrochlorin ferrochelatase: AKN87_09260; uroporphyrin-III C-methyltransferase: AKN87_10745.
Step 7: Precorrin 2 => Sirohydrochlorin. Precorrin 2 + NAD+ <=> Sirohydrochlorin + NADH + H+ (R03947, EC 1.3.1.76). Catalysed by uroporphyrin-III C-methyltransferase / precorrin-2 dehydrogenase / sirohydrochlorin ferrochelatase: AKN87_09260.
Step 8: Sirohydrochlorin => Siroheme. Siroheme + 2 H+ <=> Fe2+ + Sirohydrochlorin (R02864, EC 4.99.1.4). Catalysed by uroporphyrin-III C-methyltransferase / precorrin-2 dehydrogenase / sirohydrochlorin ferrochelatase: AKN87_09260.

[Ubiquinone biosynthesis, O2-independent, prokaryotes, chorismate (+ polyprenyl-PP) => ubiquinol (module M00989, complete in this genome)]
Step 1: Chorismate <=> 4-Hydroxybenzoate. Reaction R01302 (AKN87_09620), as in step 1 of module M00117.
Step 2: 4-Hydroxybenzoate + all-trans-Polyprenyl diphosphate => 4-Hydroxy-3-polyprenylbenzoate. Reaction R05000 (ubiA), as in step 2 of module M00117.
Step 3: 4-Hydroxy-3-polyprenylbenzoate => 2-Polyprenylphenol. Reaction R04985 (AKN87_09015, AKN87_06530), as in step 3 of module M00117.
Step 4: 2-Polyprenylphenol => 2-Polyprenyl-6-hydroxyphenol. 2-Polyprenylphenol + Prephenate + Acceptor <=> 2-Polyprenyl-6-hydroxyphenol + Phenylpyruvate + CO2 + Reduced acceptor (R13439, EC 1.97.1.15). Catalysed by 2-(all-trans-polyprenyl)phenol 6-hydroxylase (prephenate) UbiU: AKN87_08455; 2-(all-trans-polyprenyl)phenol 6-hydroxylase (prephenate) UbiV: AKN87_08450.
Step 5: 2-Polyprenyl-6-hydroxyphenol => 2-Polyprenyl-6-methoxyphenol. Reaction R08769 (AKN87_02255), as in step 5 of module M00117.
Step 6: 2-Polyprenyl-6-methoxyphenol => 2-Methoxy-6-all-trans-polyprenyl-1,4-benzoquinol. 2-Polyprenyl-6-methoxyphenol + Prephenate + Acceptor <=> 2-Methoxy-6-all-trans-polyprenyl-1,4-benzoquinol + Phenylpyruvate + CO2 + Reduced acceptor (R13440, EC 1.97.1.15). Catalysed by 2-(all-trans-polyprenyl)phenol 6-hydroxylase (prephenate) UbiU: AKN87_08455; 2-(all-trans-polyprenyl)phenol 6-hydroxylase (prephenate) UbiV: AKN87_08450.
Step 7: 2-Methoxy-6-all-trans-polyprenyl-1,4-benzoquinol => 5-Methoxy-2-methyl-3-(all-trans-polyprenyl)benzene-1,4-diol. Reaction R09737 (ubiE), as in step 7 of module M00117.
Step 8: 5-Methoxy-2-methyl-3-(all-trans-polyprenyl)benzene-1,4-diol => 3-Demethylubiquinol. 5-Methoxy-2-methyl-3-(all-trans-polyprenyl)benzene-1,4-diol + Prephenate + Acceptor <=> 3-Demethylubiquinol + Phenylpyruvate + CO2 + Reduced acceptor (R13441, EC 1.97.1.15). Catalysed by 2-(all-trans-polyprenyl)phenol 6-hydroxylase (prephenate) UbiU: AKN87_08455; 2-(all-trans-polyprenyl)phenol 6-hydroxylase (prephenate) UbiV: AKN87_08450.
Step 9: 3-Demethylubiquinol => Ubiquinol. Reaction R12657 (AKN87_02255), as in step 9 of module M00117.

[Pyridoxal phosphate biosynthesis, erythrose-4P => pyridoxal-P (module M00124, complete in this genome)]
Step 1: D-Erythrose 4-phosphate <=> 4-Phospho-D-erythronate. D-Erythrose 4-phosphate + NAD+ + H2O <=> 4-Phospho-D-erythronate + NADH + H+ (R01825, EC 1.2.1.72). Catalysed by D-erythrose 4-phosphate dehydrogenase: gapA (AKN87_08155).
Step 2: 4-Phospho-D-erythronate <=> 2-Oxo-3-hydroxy-4-phosphobutanoate. 4-Phospho-D-erythronate + NAD+ <=> 2-Oxo-3-hydroxy-4-phosphobutanoate + NADH + H+ (R04210, EC 1.1.1.290). Catalysed by erythronate-4-phosphate dehydrogenase: AKN87_05455.
Step 3: 2-Oxo-3-hydroxy-4-phosphobutanoate <=> O-Phospho-4-hydroxy-L-threonine. O-Phospho-4-hydroxy-L-threonine + 2-Oxoglutarate <=> 2-Oxo-3-hydroxy-4-phosphobutanoate + L-Glutamate (R05085, EC 2.6.1.52). Catalysed by phosphoserine aminotransferase: AKN87_03660, AKN87_09270.
Step 4: O-Phospho-4-hydroxy-L-threonine => 2-Amino-3-oxo-4-phosphonooxybutyrate. O-Phospho-4-hydroxy-L-threonine + NAD+ <=> 2-Amino-3-oxo-4-phosphonooxybutyrate + NADH + H+ (R05681, EC 1.1.1.262). Catalysed by 4-hydroxythreonine-4-phosphate dehydrogenase: AKN87_06670.
Step 5: 2-Amino-3-oxo-4-phosphonooxybutyrate => 3-Amino-2-oxopropyl phosphate. 2-Amino-3-oxo-4-phosphonooxybutyrate <=> 3-Amino-2-oxopropyl phosphate + CO2 (R07406, EC 1.1.1.262). Catalysed by 4-hydroxythreonine-4-phosphate dehydrogenase: AKN87_06670.
Step 6: 3-Amino-2-oxopropyl phosphate => Pyridoxine phosphate. 3-Amino-2-oxopropyl phosphate + 1-Deoxy-D-xylulose 5-phosphate <=> Pyridoxine phosphate + Orthophosphate + 2 H2O (R05838, EC 2.6.99.2). Catalysed by pyridoxine 5-phosphate synthase: AKN87_02625.
Step 7: Pyridoxine phosphate => Pyridoxal phosphate. Pyridoxine phosphate + Oxygen <=> Hydrogen peroxide + Pyridoxal phosphate (R00278, EC 1.4.3.5). Catalysed by pyridoxamine 5'-phosphate oxidase: AKN87_02370.

[Pyrimidine ribonucleotide biosynthesis, UMP => UDP/UTP,CDP/CTP (module M00052, complete in this genome)]
Step 1: UMP <=> UDP. ATP + UMP <=> ADP + UDP (R00158, EC 2.7.4.22). Catalysed by uridylate kinase: AKN87_04055.
Step 2: UDP <=> UTP. ATP + UDP <=> ADP + UTP (R00156, EC 2.7.4.6). Catalysed by nucleoside-diphosphate kinase: AKN87_11740.
Step 3: UTP => CTP. ATP + UTP + Ammonia <=> ADP + Orthophosphate + CTP (R00571, EC 6.3.4.2). Catalysed by CTP synthase: pyrG (AKN87_01330). Alternatively: ATP + UTP + L-Glutamine + H2O <=> ADP + Orthophosphate + CTP + L-Glutamate (R00573, EC 6.3.4.2). Catalysed by CTP synthase: pyrG.
Step 4: CTP <=> CDP. ATP + CDP <=> ADP + CTP (R00570, EC 2.7.4.6). Catalysed by nucleoside-diphosphate kinase: AKN87_11740.

[NAD biosynthesis, aspartate => quinolinate => NAD (module M00115, complete in this genome)]
Step 1: L-Aspartate => Iminoaspartate. L-Aspartate + Oxygen <=> Iminoaspartate + Hydrogen peroxide (R00481, EC 1.4.3.16). Catalysed by L-aspartate oxidase: AKN87_02540.
Step 2: Iminoaspartate => Quinolinate. Quinolinate + 2 H2O + Orthophosphate <=> Iminoaspartate + Glycerone phosphate (R04292, EC 2.5.1.72). Catalysed by quinolinate synthase: AKN87_06350.
Step 3: Quinolinate => Nicotinate D-ribonucleotide. Nicotinate D-ribonucleotide + Diphosphate + CO2 <=> Quinolinate + 5-Phospho-alpha-D-ribose 1-diphosphate (R03348, EC 2.4.2.19). Catalysed by nicotinate-nucleotide pyrophosphorylase (carboxylating): AKN87_06125.
Step 4: Nicotinate D-ribonucleotide => Deamino-NAD+. ATP + Nicotinate D-ribonucleotide <=> Diphosphate + Deamino-NAD+ (R03005, EC 2.7.7.18). Catalysed by nicotinate-nucleotide adenylyltransferase: AKN87_01015.
Step 5: Deamino-NAD+ => NAD+. ATP + Deamino-NAD+ + L-Glutamine + H2O <=> AMP + Diphosphate + NAD+ + L-Glutamate (R00257, EC 6.3.5.1). Catalysed by NAD+ synthase (glutamine-hydrolysing): AKN87_06260.

[Coenzyme A biosynthesis, pantothenate => CoA (module M00120, complete in this genome)]
Step 1: Pantothenate => D-4'-Phosphopantothenate. ATP + Pantothenate <=> ADP + D-4'-Phosphopantothenate (R03018, EC 2.7.1.33). Catalysed by type III pantothenate kinase: AKN87_09905.
